One subsystem of L_lactis_310 (DriesClose/Validation-PaRMMoSaHN), a genome-scale metabolic model of an organism or community that the file does not name: 21 reactions and 4 genes.

1. Succinyl-CoA:acetyl-CoA C-acyltransferase, EC 2.3.1.9, 2.3.1.16
   CoA + 3-Oxoadipyl-CoA -> Acetyl-CoA + Succinyl-CoA  (cytosol)
   Genes: MAHDIM_08525 or MAHDIM_10125

2. acetyl-CoA:propanoyl-CoA 2-C-acetyltransferase, EC 2.3.1.9, 2.3.1.16
   Acetyl-CoA + Propionyl-CoA <-> CoA + 2-Methylacetoacetyl-CoA  (cytosol)
   Genes: MAHDIM_08525 or MAHDIM_10125

3. butanoyl-CoA:acetyl-CoA C-butanoyltransferase, EC 2.3.1.9, 2.3.1.16
   Acetyl-CoA + Butyryl-CoA <-> CoA + 3-Oxohexanoyl-CoA  (cytosol)
   Genes: MAHDIM_08525 or MAHDIM_10125

4. Octanoyl-CoA:acetyl-CoA C-acyltransferase, EC 2.3.1.9, 2.3.1.16
   Acetyl-CoA + Octanoyl-CoA <-> CoA + 3-Oxodecanoyl-CoA  (cytosol)
   Genes: MAHDIM_08525 or MAHDIM_10125

5. myristoyl-CoA:acetylCoA C-myristoyltransferase, EC 2.3.1.9, 2.3.1.16
   Acetyl-CoA + Myristoyl-CoA <-> CoA + 3-Oxopalmitoyl-CoA  (cytosol)
   Genes: MAHDIM_08525 or MAHDIM_10125

6. Decanoyl-CoA:acetyl-CoA C-acyltransferase, EC 2.3.1.9, 2.3.1.16
   Acetyl-CoA + Decanoyl-CoA <-> CoA + 3-Oxododecanoyl-CoA  (cytosol)
   Genes: MAHDIM_08525 or MAHDIM_10125

7. Hexanoyl-CoA:acetyl-CoA C-acyltransferase, EC 2.3.1.9, 2.3.1.16
   Acetyl-CoA + Hexanoyl-CoA <-> CoA + 3-Oxooctanoyl-CoA  (cytosol)
   Genes: MAHDIM_08525 or MAHDIM_10125

8. rxn03796, EC 2.3.1.9, 2.3.1.16
   CoA + Benzoyl acetyl-CoA <-> H+ + Acetyl-CoA + Benzoyl-CoA  (cytosol)
   Genes: MAHDIM_08525 or MAHDIM_10125

9. Acyl-CoA:acetyl-CoA C-acyltransferase, EC 2.3.1.9, 2.3.1.16
   Acetyl-CoA + Acyl-CoA <-> CoA + 3-Oxoacyl-CoA  (cytosol)
   Genes: MAHDIM_08525 or MAHDIM_10125

10. Lauroyl-CoA:acetyl-CoA C-acyltransferase, EC 2.3.1.9, 2.3.1.16
   Acetyl-CoA + Lauroyl-CoA <-> CoA + 3-Oxotetradecanoyl-CoA  (cytosol)
   Genes: MAHDIM_08525 or MAHDIM_10125

11. rxn07681, EC 2.3.1.9, 2.3.1.16
   Acetyl-CoA + OPC6-CoA <-> CoA + 3-Oxo-OPC8-CoA  (cytosol)
   Genes: MAHDIM_08525 or MAHDIM_10125

12. rxn07685, EC 2.3.1.9, 2.3.1.16
   Acetyl-CoA + OPC4-CoA <-> CoA + 3-Oxo-OPC6-CoA  (cytosol)
   Genes: MAHDIM_08525 or MAHDIM_10125

13. rxn07689, EC 2.3.1.9, 2.3.1.16
   Acetyl-CoA + (+)-7-Isojasmonic acid CoA <-> CoA + 3-Oxo-OPC4-CoA  (cytosol)
   Genes: MAHDIM_08525 or MAHDIM_10125

14. rxn07727, EC 2.3.1.9, 2.3.1.16
   Acetyl-CoA + (4Z,7Z,10Z,13Z,16Z,19Z)-Docosahexaenoyl-CoA <-> CoA + (6Z,9Z,12Z,15Z,18Z,21Z)-3-Oxotetracosahexa-6,9,12,15,18,21-enoyl-CoA  (cytosol)
   Genes: MAHDIM_08525 or MAHDIM_10125

15. rxn07743, EC 2.3.1.9, 2.3.1.16
   Acetyl-CoA + (4Z,7Z,10Z,13Z,16Z)-Docosapentaenoyl-CoA <-> CoA + (6Z,9Z,12Z,15Z,18Z)-3-Oxotetracosapenta-6,9,12,15,18-enoyl-CoA  (cytosol)
   Genes: MAHDIM_08525 or MAHDIM_10125

16. 7-methyl-3-oxo-6-octenoyl-CoA:acetyl-CoA C-acyltransferase, EC 2.3.1.9, 2.3.1.16
   CoA + 7-Methyl-3-oxo-6-octenoyl-CoA <-> Acetyl-CoA + 5-Methylhex-4-enoyl-CoA  (cytosol)
   Genes: MAHDIM_08525 or MAHDIM_10125

17. 3-methylcrotonyl-CoA:acetyl-CoA C-acyltransferase, EC 2.3.1.9, 2.3.1.16
   CoA + 5-Methyl-3-oxo-4-hexenoyl-CoA <-> H+ + Acetyl-CoA + Dimethylacryloyl-CoA  (cytosol)
   Genes: MAHDIM_08525 or MAHDIM_10125

18. Butanoate:CoA ligase (AMP-forming), EC 6.2.1.2, 6.2.1.3
   ATP + CoA + Butyrate -> PPi + H+ + AMP + Butyryl-CoA  (cytosol)
   Genes: MAHDIM_04390

19. acetyl-CoA C-acyltransferase, putative / 3-ketoacyl-CoA thiolase, putative, EC 2.3.1.9, 2.3.1.16
   CoA + 3alpha,7alpha-Dihydroxy-5beta-24-oxocholestanoyl-CoA -> Propionyl-CoA + Chenodeoxyglycocholoyl-CoA  (cytosol)
   Genes: MAHDIM_08525 or MAHDIM_10125

20. 3-ketoacyl-CoA thiolase, EC 2.3.1.9, 2.3.1.16
   CoA + 3-Oxostearoyl-CoA -> H+ + Acetyl-CoA + Palmitoyl-CoA  (cytosol)
   Genes: MAHDIM_08525 or MAHDIM_10125

21. 3-Hydroxy-2-methylpropanoate:NAD+ oxidoreductase, EC 1.1.1.31
   NAD + (2R)-3-hydroxy-2-methylpropanoate <-> H+ + NADH + (2S)-2-methyl-3-oxopropanoate  (cytosol)
   Genes: MAHDIM_12565

Subsystem: 2-methyl-branched fatty acid beta-oxidation